Threonine and Lysine Metabolism in Roseburia hominis
Subsystem of Roseburia hominis A2-183 (liaochen1988/DFdynamics), a genome-scale metabolic model of Roseburia hominis. It holds 10 reactions and 14 genes.
The model file names no subsystems; reactions are grouped by the subsystem or pathway that their identifiers have in BiGG, VMH, KEGG or MetaCyc, so a group may be only a fragment of its pathway.

1. L-2-amino-3-oxobutanoate decarboxylation (spontaneous), EC 1.1.1.381
   L-2-amino-3-oxobutanoic acid + proton -> ammonioacetone + carbon dioxide  (cytoplasm)

2. diaminopimelate epimerase, EC 5.1.1.7
   LL-2,6-Diaminoheptanedioate <-> meso-2,6-Diaminoheptanedioate  (cytoplasm)
   Genes: 585394.18.peg.1847 or 585394.18.peg.2238

3. diaminopimelate decarboxylase, EC 4.1.1.20
   meso-2,6-Diaminoheptanedioate + proton -> carbon dioxide + L-lysinium(1+)  (cytoplasm)
   Genes: 585394.18.peg.1091 or 585394.18.peg.1114 or 585394.18.peg.2420

4. lysine decarboxylase, EC 4.1.1.18
   proton + L-lysinium(1+) -> 1,5-Diaminopentane + carbon dioxide  (cytoplasm)
   Genes: g.26995.CDS.1949 or g.26995.CDS.3234

5. homoserine dehydrogenase (NADPH), EC 1.1.1.3
   L-homoserine + Nicotinamide adenine dinucleotide phosphate <-> L-Aspartate 4-semialdehyde + proton + Nicotinamide adenine dinucleotide phosphate - reduced  (cytoplasm)
   Genes: 585394.18.peg.531

6. aspartate-semialdehyde dehydrogenase, EC 1.2.1.11
   L-Aspartate 4-semialdehyde + Nicotinamide adenine dinucleotide phosphate + hydrogenphosphate <-> 4-Phospho-L-aspartate + proton + Nicotinamide adenine dinucleotide phosphate - reduced  (cytoplasm)
   Genes: 585394.18.peg.1733

7. dihydrodipicolinate synthase, EC 4.3.3.7
   L-Aspartate 4-semialdehyde + pyruvate -> 2,3-Dihydrodipicolinate + 2 Water + proton  (cytoplasm)
   Genes: 585394.18.peg.1075

8. dihydrodipicolinate reductase (NADPH), EC 1.3.1.26
   2,3-Dihydrodipicolinate + proton + Nicotinamide adenine dinucleotide phosphate - reduced -> Nicotinamide adenine dinucleotide phosphate + 2,3,4,5-Tetrahydrodipicolinate  (cytoplasm)
   Genes: 585394.18.peg.1076

9. homoserine kinase, EC 2.7.1.39
   ATP + L-homoserine -> ADP + proton + O-phosphonato-L-homoserine(2-)  (cytoplasm)
   Genes: 585394.18.peg.2377 or 585394.18.peg.532

10. Threonine Synthase, EC 4.2.3.1
   Water + O-phosphonato-L-homoserine(2-) -> hydrogenphosphate + L-threonine  (cytoplasm)
   Genes: 585394.18.peg.1615

Genes: 585394.18.peg.1733, 585394.18.peg.1091, 585394.18.peg.1114, 585394.18.peg.2420, 585394.18.peg.1847, 585394.18.peg.2238, 585394.18.peg.1076, 585394.18.peg.1075, 585394.18.peg.531, 585394.18.peg.2377, 585394.18.peg.532, g.26995.CDS.1949, g.26995.CDS.3234, 585394.18.peg.1615